One subsystem of Results_151006_Anaerobic_0.25_iMM904_NADcorrected_1127_FTHFLm_g_m_n_c (tlawrence3/Tasmanian-Devil), a genome-scale metabolic model of Saccharomyces cerevisiae S288C: 3 reactions and 1 gene.
The model file names no subsystems; reactions are grouped by the subsystem or pathway that their identifiers have in BiGG, VMH, KEGG or MetaCyc, so a group may be only a fragment of its pathway.

1. Thiamin phosphatase, EC 3.1.3.2
   Thiamin_monophosphate => Thiamin  (cytosol)

2. Thiamine diphosphokinase, EC 2.7.6.2
   Thiamin => Thiamine_diphosphate  (cytosol)
   Genes: THI80

3. Thiamine diphosphate kinase, EC 2.7.4.15, 2.7.6.2
   Thiamine_diphosphate => Thiamin_triphosphate  (cytosol)
   Genes: THI80

Subsystem: Thiamine metabolism